Squalene and cholesterol synthesis in Lactobacillus paracasei CRF28
Subsystem of AGORA2 Lactobacillus paracasei CRF28, a genome-scale metabolic model of Lactobacillus paracasei CRF28, version 2.01. It holds 6 reactions and 8 genes.
Reactions are grouped by the subsystem they have in other AGORA2 strains.

- 2 H+ + Hydroxymethylglutaryl-CoA + 2 NADH => CoA + (R)-mevalonate + 2 NAD+ in the cytoplasm. Hydroxymethylglutaryl CoA reductase (ir) (EC 1.1.1.88), encoded by LCACRF28_RS05380.
- ATP + (R)-mevalonate => (R)-5-phosphonatomevalonate(3-) + ADP + H+ in the cytoplasm. Mevalonate Kinase (ATP) Cytosol, encoded by WP_003579221.1 or LCACRF28_RS07290.
- (R)-5-phosphonatomevalonate(3-) + ATP => (R)-5-Diphosphomevalonate + ADP in the cytoplasm. Phosphomevalonate Kinase, Cytosol, encoded by LCACRF28_RS08985 or WP_003569800.1.
- (R)-5-Diphosphomevalonate + ATP => ADP + CO2 + Isopentenyl diphosphate + phosphate in the cytoplasm. Diphosphomevalonate Decarboxylase, Cytosol, encoded by WP_003579223.1 or LCACRF28_RS07285.
- Isopentenyl diphosphate <=> Dimethylallyl diphosphate in the cytoplasm. Isopentenyl-Diphosphate D-Isomerase (EC 5.3.3.2), encoded by LCACRF28_RS07280.
- CoA + H+ + Hydroxymethylglutaryl-CoA <=> Acetoacetyl-CoA + Acetyl-CoA + H2O in the cytoplasm. Hydroxymethylglutaryl CoA synthase (EC 2.3.3.10), no gene assigned.